Transport, extracellular in Homo sapiens (part 10 of 13)
Subsystem of Recon3D_Harvey_Used_in_Script_120502 (opencobra/COBRA.papers), a genome-scale metabolic model of Homo sapiens. It holds 2227 reactions and 288 genes.

1486. Free Diffusion
   Formaldehyde [extracellular space] ⇌ Formaldehyde [cytosol]

1487. Facilitated Diffusion
   Phosphate [cytosol] → Phosphate [extracellular space]

1488. Utilized Transport
   Reduced glutathione [cytosol] → Reduced glutathione [extracellular space]

1489. Glycoside-Pentoside-Hexuronide (Gph):Cation Symporter Tcdb:2.A.28.1.1
   2 Sodium [extracellular space] + Taurolithocholate [extracellular space] → 2 Sodium [cytosol] + Taurolithocholate [cytosol]
   Genes: SLC10A1

1490. Glycoside-Pentoside-Hexuronide (Gph):Cation Symporter Tcdb:2.A.28.1.1
   2 Sodium [extracellular space] + Glycolithocholate [extracellular space] → 2 Sodium [cytosol] + Glycolithocholate [cytosol]
   Genes: SLC10A1

1491. Glycoside-Pentoside-Hexuronide (Gph):Cation Symporter Tcdb:2.A.28.1.1
   2 Sodium [extracellular space] + Tauroursodeoxycholate [extracellular space] → 2 Sodium [cytosol] + Tauroursodeoxycholate [cytosol]
   Genes: SLC10A1

1492. Glycoside-Pentoside-Hexuronide (Gph):Cation Symporter Tcdb:2.A.28.1.1
   2 Sodium [extracellular space] + Glycoursodeoxycholate [extracellular space] → 2 Sodium [cytosol] + Glycoursodeoxycholate [cytosol]
   Genes: SLC10A1

1493. Utilized Transport
   Bilirubin cytosol [extracellular space] → Bilirubin cytosol [cytosol]

1494. ATP-Binding Cassette (ABC) Tcdb:3.A.1.211.1
   H2O [cytosol] + ATP C10H12N5O13P3 [cytosol] + Decanoate (n-C10:0) [cytosol] → H+ [cytosol] + ADP C10H12N5O10P2 [cytosol] + Phosphate [cytosol] + Decanoate (n-C10:0) [extracellular space]
   Genes: ABCA1

1495. ATP-Binding Cassette (ABC) Tcdb:3.A.1.208.15
   H2O [cytosol] + ATP C10H12N5O13P3 [cytosol] + Reduced glutathione [cytosol] → H+ [cytosol] + ADP C10H12N5O10P2 [cytosol] + Phosphate [cytosol] + Reduced glutathione [extracellular space]
   Genes: ABCC5

1496. ATP-Binding Cassette (ABC) Tcdb:3.A.1.208.7
   H2O [cytosol] + ATP C10H12N5O13P3 [cytosol] + Urate C5H4N4O3 [cytosol] → H+ [cytosol] + ADP C10H12N5O10P2 [cytosol] + Phosphate [cytosol] + Urate C5H4N4O3 [extracellular space]
   Genes: ABCC4

1497. Major Facilitator (Mfs) Tcdb:2.A.1.14.6
   Sodium [extracellular space] + Phosphate [extracellular space] → Phosphate [cytosol] + Sodium [cytosol]
   Genes: SLC17A1

1498. Nucleobase:Cation Symporter-2 (Ncs2) Tcdb:2.A.40.6.1
   2 Sodium [extracellular space] + L-Ascorbate [extracellular space] → 2 Sodium [cytosol] + L-Ascorbate [cytosol]
   Genes: SLC23A1

1499. Concentrative Nucleoside Transporter (Cnt) Tcdb:2.A.41.2.3
   Sodium [extracellular space] + Deoxyuridine [extracellular space] → Sodium [cytosol] + Deoxyuridine [cytosol]
   Genes: SLC28A1 or SLC28A3

1500. Concentrative Nucleoside Transporter (Cnt) Tcdb:2.A.41.2.4
   Sodium [extracellular space] + Deoxyinosine [extracellular space] → Sodium [cytosol] + Deoxyinosine [cytosol]
   Genes: SLC28A2 or SLC28A3

1501. Phosphate Transport In/Out via Na+ Symporter
   1.5 Sodium [extracellular space] + Phosphate [extracellular space] ⇌ Phosphate [cytosol] + 1.5 Sodium [cytosol]
   Genes: SLC20A1 or SLC20A2

1502. Phosphate Transport In/Out via Two Na+ Symporter
   2 Sodium [extracellular space] + Phosphate [extracellular space] ⇌ Phosphate [cytosol] + 2 Sodium [cytosol]
   Genes: SLC34A3

1503. Transport of Alanylalanine by the Apical Pept1 Amino Acid Transporters
   H+ [extracellular space] + D-Alanyl-D-alanine [extracellular space] → H+ [cytosol] + D-Alanyl-D-alanine [cytosol]
   Genes: SLC15A1

1504. Transport of L-Ascorbate by Svct1 Or Svct2 Transporter
   H2O [cytosol] + ATP C10H12N5O13P3 [cytosol] + 2 Sodium [extracellular space] + L-Ascorbate [extracellular space] → H+ [cytosol] + ADP C10H12N5O10P2 [cytosol] + Phosphate [cytosol] + 2 Sodium [cytosol] + L-Ascorbate [cytosol]
   Genes: SLC23A1 or SLC23A2

1505. Transport of L-Carnosine by the Apical Pept1 Amino Acid Transporters
   H+ [extracellular space] + L-Carnosine [extracellular space] → H+ [cytosol] + L-Carnosine [cytosol]
   Genes: SLC15A1

1506. Transport of Carnosine
   L-Carnosine [extracellular space] ⇌ L-Carnosine [cytosol]

1507. Transport of D-Galactose from Extracellular Space to Cytosol of Mucosal Cells in Small Intestine
   H2O [cytosol] + ATP C10H12N5O13P3 [cytosol] + 2 Sodium [extracellular space] + D-Galactose [extracellular space] → H+ [cytosol] + ADP C10H12N5O10P2 [cytosol] + Phosphate [cytosol] + 2 Sodium [cytosol] + D-Galactose [cytosol]
   Genes: SLC5A1

1508. Transport of Glycyl-Glycine by the Apical Pept1 Amino Acid Transporters
   Glycylglycine C4H8N2O3 [extracellular space] → Glycylglycine C4H8N2O3 [cytosol]
   Genes: SLC15A1

1509. Transport of Glycylphenylalanine by the Apical Pept1 Amino Acid Transporters
   H+ [extracellular space] + Glycylphenylalanine [extracellular space] → H+ [cytosol] + Glycylphenylalanine [cytosol]
   Genes: SLC15A1

1510. Transport of Glycylsarcosine by the Apical Pept1 Amino Acid Transporters
   H+ [extracellular space] + Glycylsarcosine [extracellular space] → H+ [cytosol] + Glycylsarcosine [cytosol]
   Genes: SLC15A1

1511. Transport of Leucylglycine by the Apical Pept1 Amino Acid Transporters
   H+ [extracellular space] + Leucylglycine [extracellular space] → H+ [cytosol] + Leucylglycine [cytosol]
   Genes: SLC15A1

1512. Transport of Nicotinate
   H+ [extracellular space] + Nicotinate [extracellular space] → H+ [cytosol] + Nicotinate [cytosol]
   Genes: SLC22A13

1513. Transport of Phosphatidylcholine
   Phosphatidylcholine (homo sapiens) [cytosol] → Phosphatidylcholine (homo sapiens) [extracellular space]

1514. Transport of Sorbitol (Diffusion)
   D-Sorbitol [extracellular space] → D-Sorbitol [cytosol]

1515. Adenosine Transport (1:2 Na/Adn Symport)
   2 Sodium [extracellular space] + Adenosine [extracellular space] → 2 Sodium [cytosol] + Adenosine [cytosol]
   Genes: SLC28A3

1516. Hydrolysis of Cholesterol Ester by Cholesterol Esterase, EC 3.1.1.13
   H2O + Cholesterol ester (from FULLR2) → H+ + Chsterol c + Rtotal c  (extracellular space)
   Genes: LIPA

1517. Rtotal Transport
   Rtotal c [extracellular space] ⇌ Rtotal c [cytosol]

1518. Uptake of Rtotal
   ATP C10H12N5O13P3 [cytosol] + CoA [cytosol] + Rtotal c [extracellular space] → AMP C10H12N5O7P [cytosol] + Diphosphate [cytosol] + Rtotalcoa c [cytosol]
   Genes: SLC27A4

1519. Cytidine Transport (1:2 Na/Cytd Symport)
   2 Sodium [extracellular space] + Cytidine [extracellular space] → 2 Sodium [cytosol] + Cytidine [cytosol]
   Genes: SLC28A3

1520. Transport of Q10
   Ubiquinone-10 [extracellular space] ⇌ Ubiquinone-10 [cytosol]

1521. Uptake of Food Iron by Dmt1 Transporter
   H+ [extracellular space] + Fe2+ [extracellular space] → H+ [cytosol] + Fe2+ [cytosol]
   Genes: SLC11A2

1522. Transport of Ferrous Iron into Blood
   Iron (Fe3+) [cytosol] → Iron (Fe3+) [extracellular space]
   Genes: SLC40A1

1523. Acid Phosphatase (FMN), Extracellular
   H2O + FMN C17H19N4O9P → Phosphate + Riboflavin C17H20N4O6  (extracellular space)
   Genes: ACP1 or ACP1 or ACP1 or ALPI

1524. Riboflavin Transport (ATP Dependent)
   H2O [cytosol] + ATP C10H12N5O13P3 [cytosol] + Riboflavin C17H20N4O6 [extracellular space] → H+ [cytosol] + ADP C10H12N5O10P2 [cytosol] + Phosphate [cytosol] + Riboflavin C17H20N4O6 [cytosol]
   Genes: SLC52A3

1525. Postulated Transport Reaction
   Riboflavin C17H20N4O6 [extracellular space] ⇌ Riboflavin C17H20N4O6 [cytosol]

1526. Secretion of Riboflavin
   H2O [cytosol] + ATP C10H12N5O13P3 [cytosol] + Riboflavin C17H20N4O6 [cytosol] → H+ [cytosol] + ADP C10H12N5O10P2 [cytosol] + Phosphate [cytosol] + Riboflavin C17H20N4O6 [extracellular space]
   Genes: SLC52A2 or SLC52A1

1527. Difussion of Glycerol Accross the Brush Border Membrane
   Glycerol [extracellular space] ⇌ Glycerol [cytosol]

1528. Water And Glycerol Transport by Aqp
   H2O [extracellular space] + Glycerol [extracellular space] ⇌ H2O [cytosol] + Glycerol [cytosol]
   Genes: AQP3 or AQP7 or AQP9 or AQP10

1529. Guanosine Transport in via Sodium (1:2) Symport
   2 Sodium [extracellular space] + Guanosine [extracellular space] → 2 Sodium [cytosol] + Guanosine [cytosol]
   Genes: SLC28A3

1530. Inosine Transport in via Sodium (1:2) Symport
   2 Sodium [extracellular space] + Inosine [extracellular space] → 2 Sodium [cytosol] + Inosine [cytosol]
   Genes: SLC28A3

1531. Release of Heme into the Blood
   Protoheme C34H30FeN4O4 [cytosol] → Protoheme C34H30FeN4O4 [extracellular space]
   Genes: SLC46A1 or FLVCR1

1532. (R)-Pantetheine Amidohydrolase, EC 3.5.1.92
   H2O + Pantetheine → pnto_R + Cysteamine C2H8NS  (extracellular space)

1533. Cysteamine:Oxygen Oxidoreductase, Extracellular, EC 1.13.11.19
   O2 + Cysteamine C2H8NS → H+ + Hypotaurine; 2-Aminoethanesulfinic acid  (extracellular space)

1534. Pantothenate Sodium Symporter Ii
   H2O [cytosol] + ATP C10H12N5O13P3 [cytosol] + Sodium [extracellular space] + pnto_R [extracellular space] → H+ [cytosol] + ADP C10H12N5O10P2 [cytosol] + Phosphate [cytosol] + Sodium [cytosol] + pnto_R [cytosol]
   Genes: SLC5A6

1535. Active Transport
   Sodium [extracellular space] + pnto_R [extracellular space] ⇌ Sodium [cytosol] + pnto_R [cytosol]

1536. Release of Pantothenate
   pnto_R [cytosol] → pnto_R [extracellular space]

1537. Pantothenate Sodium Symporter Ii
   H2O [cytosol] + ATP C10H12N5O13P3 [cytosol] + 2 Sodium [extracellular space] + pnto_R [extracellular space] → H+ [cytosol] + ADP C10H12N5O10P2 [cytosol] + Phosphate [cytosol] + 2 Sodium [cytosol] + pnto_R [cytosol]
   Genes: SLC5A6

1538. Phosphopantetheine Adenylyltransferase, Extracellular, EC 2.7.7.3
   H+ + ATP C10H12N5O13P3 + Pantetheine 4'-phosphate → Diphosphate + Dephospho-CoA  (extracellular space)

1539. Transport of Ubiquinol into Lymph
   Ubiquinol-10 [cytosol] ⇌ Ubiquinol-10 [extracellular space]

1540. Uptake of Rtotal2
   ATP C10H12N5O13P3 [cytosol] + CoA [cytosol] + R total 2 position [extracellular space] → AMP C10H12N5O7P [cytosol] + Diphosphate [cytosol] + Rtotal2coa c [cytosol]
   Genes: SLC27A4

1541. Secretion of Sulfocysteine into Extracellular Space
   S-Sulfo-L-cysteine [cytosol] ⇌ S-Sulfo-L-cysteine [extracellular space]

1542. Absorption for Spermine Across the Basolateral Side
   Spermine C10H30N4 [extracellular space] ⇌ Spermine C10H30N4 [cytosol]
   Genes: SLC22A1

1543. Spermine Transport via Proton Antiport
   H+ [cytosol] + Spermine C10H30N4 [extracellular space] ⇌ H+ [extracellular space] + Spermine C10H30N4 [cytosol]

1544. Thymidine Transport (1:2 Na/Thymd Symport)
   2 Sodium [extracellular space] + Thymidine C10H14N2O5 [extracellular space] → 2 Sodium [cytosol] + Thymidine C10H14N2O5 [cytosol]
   Genes: SLC28A3

1545. Transport of Uridine via Sodium Symport (1:2)
   2 Sodium [extracellular space] + Uridine [extracellular space] → 2 Sodium [cytosol] + Uridine [cytosol]
   Genes: SLC28A3

1546. Transport of 3- (4-Hydroxyphenyl)Pyruvate
   3-(4-Hydroxyphenyl)pyruvate [extracellular space] ⇌ 3-(4-Hydroxyphenyl)pyruvate [cytosol]

1547. Transport of 3-Methyl-2-Oxobutanoate
   3-Methyl-2-oxobutanoate [extracellular space] ⇌ 3-Methyl-2-oxobutanoate [cytosol]

1548. Transport of 3-Methyl-2-Oxopentanoate
   (S)-3-Methyl-2-oxopentanoate [extracellular space] ⇌ (S)-3-Methyl-2-oxopentanoate [cytosol]

1549. Transport of 4-Methyl-2-Oxopentanoate
   4-Methyl-2-oxopentanoate [extracellular space] ⇌ 4-Methyl-2-oxopentanoate [cytosol]

1550. Transport of 5-S-Methyl-5-Thioadenosine
   5-Methylthioadenosine [extracellular space] ⇌ 5-Methylthioadenosine [cytosol]

1551. Transport of 5-Oxoprolinate
   2 Sodium [extracellular space] + 5-Oxoproline [extracellular space] ⇌ 2 Sodium [cytosol] + 5-Oxoproline [cytosol]

1552. Transport of 5-Amino-1- (5-Phospho-D-Ribosyl)Imidazole-4-Carboxamide
   5-Amino-1-(5-Phospho-D-ribosyl)imidazole-4-carboxamide [extracellular space] ⇌ 5-Amino-1-(5-Phospho-D-ribosyl)imidazole-4-carboxamide [cytosol]

1553. Transport of Anthranilate
   Anthranilate [extracellular space] ⇌ Anthranilate [cytosol]

1554. Transport of N-Carbamoyl-L-Aspartate
   N-Carbamoyl-L-aspartate [extracellular space] ⇌ N-Carbamoyl-L-aspartate [cytosol]

1555. Transport of L-Malate
   L-Malate [extracellular space] ⇌ L-Malate [cytosol]

1556. Transport of L-Iduronate
   L-Iduronate [extracellular space] ⇌ L-Iduronate [cytosol]

1557. Transport of Glyceraldehyde
   Sodium [extracellular space] + D-Glyceraldehyde [extracellular space] ⇌ Sodium [cytosol] + D-Glyceraldehyde [cytosol]

1558. Transport of Creatinine
   Creatinine [extracellular space] ⇌ Creatinine [cytosol]

1559. Transport of 3-Hydroxyanthranilate
   3 Hydroxyanthranilate C7H7NO3 [extracellular space] ⇌ 3 Hydroxyanthranilate C7H7NO3 [cytosol]

1560. Transport of 2-Phospho-D-Glycerate
   D-Glycerate 2-phosphate [extracellular space] ⇌ D-Glycerate 2-phosphate [cytosol]

1561. Transport of Choline Phosphate
   Choline phosphate C5H13NO4P [extracellular space] ⇌ Choline phosphate C5H13NO4P [cytosol]

1562. Transport of Cystine
   L-Cystathionine [extracellular space] ⇌ L-Cystathionine [cytosol]

1563. Transport of dCMP
   DCMP C9H12N3O7P [extracellular space] ⇌ DCMP C9H12N3O7P [cytosol]

1564. Transport of Dihydroxyacetone Phosphate
   Dihydroxyacetone phosphate [extracellular space] ⇌ Dihydroxyacetone phosphate [cytosol]

1565. Transport of Dimethylglycine
   N,N-Dimethylglycine [extracellular space] ⇌ N,N-Dimethylglycine [cytosol]

1566. Transport of Ethanolamine Phosphate
   Ethanolamine phosphate C2H7NO4P [extracellular space] ⇌ Ethanolamine phosphate C2H7NO4P [cytosol]

1567. Transport of Fumarate
   Fumarate [extracellular space] ⇌ Fumarate [cytosol]

1568. Transport of Glycerophosphocholine
   Sn-Glycero-3-phosphocholine [extracellular space] ⇌ Sn-Glycero-3-phosphocholine [cytosol]

1569. Transport of D-Glucuronate
   D-Glucuronate [extracellular space] ⇌ D-Glucuronate [cytosol]

1570. Transport of Isocitrate
   Isocitrate [extracellular space] ⇌ Isocitrate [cytosol]

1571. Transport of L-2-Aminoadipate
   L 2 Aminoadipate C6H10NO4 [extracellular space] ⇌ L 2 Aminoadipate C6H10NO4 [cytosol]

1572. Transport of Xanthine
   Xanthine [extracellular space] ⇌ Xanthine [cytosol]

1573. Transport of XMP
   Xanthosine 5'-phosphate [extracellular space] ⇌ Xanthosine 5'-phosphate [cytosol]

1574. Transport of Xanthosine
   Xanthosine [extracellular space] ⇌ Xanthosine [cytosol]

1575. Transport of 3-Phospho-D-Glycerate
   3-Phospho-D-glycerate [extracellular space] ⇌ 3-Phospho-D-glycerate [cytosol]

1576. Transport of UDP-Glucuronate
   UDP-D-glucuronate [extracellular space] ⇌ UDP-D-glucuronate [cytosol]

1577. Transport of IMP
   IMP C10H11N4O8P [extracellular space] ⇌ IMP C10H11N4O8P [cytosol]

1578. Transport of Glycerophosphoric Acid
   Glycerol 3-phosphate [extracellular space] ⇌ Glycerol 3-phosphate [cytosol]

1579. Formation of Glycerol-3-Phosphate
   Glycerol 2-phosphate ⇌ Glycerol 3-phosphate  (cytosol)

1580. Transport of Nicotinate D-Ribonucleotide
   Nicotinate D-ribonucleotide [extracellular space] ⇌ Nicotinate D-ribonucleotide [cytosol]

1581. Transport of Orotidylic Acid
   Orotidine 5'-phosphate [extracellular space] ⇌ Orotidine 5'-phosphate [cytosol]

1582. Leukotriene Transport by ABCa8
   H2O [cytosol] + ATP C10H12N5O13P3 [cytosol] + Leukotriene C4 ER [extracellular space] → H+ [cytosol] + ADP C10H12N5O10P2 [cytosol] + Phosphate [cytosol] + Leukotriene C4 ER [cytosol]
   Genes: ABCA8

1583. Heme Transport by ABCg2
   H2O [cytosol] + ATP C10H12N5O13P3 [cytosol] + Protoheme C34H30FeN4O4 [cytosol] → H+ [cytosol] + ADP C10H12N5O10P2 [cytosol] + Phosphate [cytosol] + Protoheme C34H30FeN4O4 [extracellular space]
   Genes: ABCG2

1584. cAMP Transport (ATP-Dependent)
   H2O [cytosol] + ATP C10H12N5O13P3 [cytosol] + CAMP C10H11N5O6P [cytosol] → H+ [cytosol] + ADP C10H12N5O10P2 [cytosol] + Phosphate [cytosol] + CAMP C10H11N5O6P [extracellular space]
   Genes: ABCC4 or ABCC5 or ABCC5 or ABCC11

1585. cGMP Transport (ATP-Dependent)
   H2O [cytosol] + ATP C10H12N5O13P3 [cytosol] + 3',5'-Cyclic GMP [cytosol] → H+ [cytosol] + ADP C10H12N5O10P2 [cytosol] + Phosphate [cytosol] + 3',5'-Cyclic GMP [extracellular space]
   Genes: ABCC4 or ABCC5 or ABCC5 or ABCC11

1586. Retinol Trasnport by Stra6
   All-trans-Retinol [extracellular space] → All-trans-Retinol [cytosol]
   Genes: (RBP4 and STRA6 and RBP1) or (RBP4 and STRA6 and RBP2)

1587. Glycine Synthase (Ec 2.1.2.10)
   NADH + CO2 + Ammonium + 5,10-Methylenetetrahydrofolate → NAD+ + Glycine + 5,6,7,8-Tetrahydrofolate  (mitochondrion)
   Genes: AMT

1588. Transport of L-Arginosuccinic Acid
   N(omega)-(L-Arginino)succinate [cytosol] → N(omega)-(L-Arginino)succinate [extracellular space]

1589. Transport of O-Propanoylcarnitine
   Sodium [cytosol] + Propionyl-carnitine [cytosol] → Sodium [extracellular space] + Propionyl-carnitine [extracellular space]
   Genes: SLC22A5

1590. Transport of O-Propanoylcarnitine, Sodium Symport
   Propionyl-carnitine [cytosol] ⇌ Propionyl-carnitine [extracellular space]

1591. Transport of Creatine Phosphate, Extracellular (Assumed Diffusion)
   Phosphocreatine [cytosol] ⇌ Phosphocreatine [extracellular space]

1592. Transport of Cis-Aconitate, Extracellular
   3 Sodium [cytosol] + Cis-aconitate(3-); (1Z)-prop-1-ene-1,2,3-tricarboxylat [cytosol] ⇌ 3 Sodium [extracellular space] + Cis-aconitate(3-); (1Z)-prop-1-ene-1,2,3-tricarboxylat [extracellular space]

1593. Transport of Hippurate (Benzoylglycine), Extracellular
   N-Benzoylglycine [cytosol] ⇌ N-Benzoylglycine [extracellular space]

1594. Secretion of 3-Methyl-Thio-Propionate
   3 Methylthiopropionate C4H7O2S [cytosol] → 3 Methylthiopropionate C4H7O2S [extracellular space]

1595. Transport of Elaidic Carnitine, Sodium Symport
   Sodium [cytosol] + Elaidic carnitine [cytosol] ⇌ Sodium [extracellular space] + Elaidic carnitine [extracellular space]

1596. Transport of Elaidic Carnitine by Diffusion
   Elaidic carnitine [cytosol] ⇌ Elaidic carnitine [extracellular space]

1597. Transport of Linoleyl Carnitine, Sodium Symport
   Sodium [cytosol] + Linoleyl carnitine [cytosol] ⇌ Sodium [extracellular space] + Linoleyl carnitine [extracellular space]

1598. Transport of Linoleyl Carnitine, Diffusion
   Linoleyl carnitine [cytosol] ⇌ Linoleyl carnitine [extracellular space]

1599. Transport of Phenyl Lactate
   H+ [cytosol] + Phenyllactate [cytosol] ⇌ H+ [extracellular space] + Phenyllactate [extracellular space]

1600. Transport of Tetradecanoyl Carnitine, Sodium Symport
   Sodium [cytosol] + Tetradecanoyl carnitine [cytosol] ⇌ Sodium [extracellular space] + Tetradecanoyl carnitine [extracellular space]

1601. Transport of 21-Hydroxypregnenolone, Active Transport
   H2O [cytosol] + ATP C10H12N5O13P3 [cytosol] + 21-Hydroxypregnenolone [cytosol] → H+ [cytosol] + ADP C10H12N5O10P2 [cytosol] + Phosphate [cytosol] + 21-Hydroxypregnenolone [extracellular space]

1602. Transport of 21-Hydroxypregnenolone, Diffusion
   21-Hydroxypregnenolone [cytosol] ⇌ 21-Hydroxypregnenolone [extracellular space]

1603. Transport of 3- (4-Hydroxyphenyl)Lactate
   H+ [cytosol] + 3 4 Hydroxyphenyl lactate C9H9O4 [cytosol] ⇌ H+ [extracellular space] + 3 4 Hydroxyphenyl lactate C9H9O4 [extracellular space]

1604. Transport of 3-Hydroxy-2-Methylpropanoate, Diffusion
   3-Hydroxy-2-methylpropanoate [cytosol] ⇌ 3-Hydroxy-2-methylpropanoate [extracellular space]

1605. Transport of 3- (3-Hydroxy-Phenyl)Propionate Hydroxy Derivative Glucuronide into Urine
   3-(3-Hydroxy-Phenyl)Propionate Hydroxy Derivative Glucuronide [cytosol] ⇌ 3-(3-Hydroxy-Phenyl)Propionate Hydroxy Derivative Glucuronide [extracellular space]

1606. Transpot of 3-Hydroxypropionate
   3-Hydroxypropanoate [cytosol] ⇌ 3-Hydroxypropanoate [extracellular space]

1607. Transport of 3-Methoxytyramine, Diffusion
   3-Methoxytyramine [cytosol] ⇌ 3-Methoxytyramine [extracellular space]

1608. Transport of 3-Ureidoisobutyrate, Diffusion
   3-Ureidoisobutyrate [cytosol] ⇌ 3-Ureidoisobutyrate [extracellular space]

1609. Diffusion of 4-Acetamidobutanoate
   4 Acetamidobutanoate C6H10NO3 [extracellular space] ⇌ 4 Acetamidobutanoate C6H10NO3 [cytosol]

1610. Transport of 4- (Trimethylammonio)Butanoate, Sodium Symport
   Sodium [cytosol] + 4-Trimethylammoniobutanoate [cytosol] ⇌ Sodium [extracellular space] + 4-Trimethylammoniobutanoate [extracellular space]

1611. Transport of 4- (Trimethylammonio)Butanoate, Proton Symport
   H+ [cytosol] + 4-Trimethylammoniobutanoate [cytosol] ⇌ H+ [extracellular space] + 4-Trimethylammoniobutanoate [extracellular space]

1612. Transport of 5, 6-Dihydrothymine, Sodium Symport
   Sodium [cytosol] + 5,6-Dihydrothymine [cytosol] ⇌ Sodium [extracellular space] + 5,6-Dihydrothymine [extracellular space]

1613. Transport of 5, 6-Dihydrothymine, Diffusion
   5,6-Dihydrothymine [cytosol] ⇌ 5,6-Dihydrothymine [extracellular space]

1614. Transport of 5, 6-Dihydrouracil, Sodium Symport
   Sodium [cytosol] + 5,6-dihydrouracil [cytosol] ⇌ Sodium [extracellular space] + 5,6-dihydrouracil [extracellular space]

1615. Transport of 5, 6-Dihydrouracil, Diffusion
   5,6-dihydrouracil [cytosol] ⇌ 5,6-dihydrouracil [extracellular space]

1616. Transport of 5(S)-HPETE, Active Transport
   H2O [cytosol] + ATP C10H12N5O13P3 [cytosol] + 5HPET [cytosol] → H+ [cytosol] + ADP C10H12N5O10P2 [cytosol] + Phosphate [cytosol] + 5HPET [extracellular space]

1617. Transport of 5(S)-HPETE, Diffusion
   5HPET [cytosol] ⇌ 5HPET [extracellular space]

1618. Transport of Cholesta-5, 7-Dien-3Beta-Ol, Active Transport
   H2O [cytosol] + ATP C10H12N5O13P3 [cytosol] + Cholesta-5,7-dien-3beta-ol [cytosol] → H+ [cytosol] + ADP C10H12N5O10P2 [cytosol] + Phosphate [cytosol] + Cholesta-5,7-dien-3beta-ol [extracellular space]

1619. Transport of Cholesta-5, 7-Dien-3Beta-Ol, Diffusion
   Cholesta-5,7-dien-3beta-ol [cytosol] ⇌ Cholesta-5,7-dien-3beta-ol [extracellular space]

1620. D-Arabitol Transport via Diffusion
   D-Arabitol [extracellular space] ⇌ D-Arabitol [cytosol]

1621. D-Arabitol Transport in via Proton Symporter
   H+ [extracellular space] + D-Arabitol [extracellular space] ⇌ H+ [cytosol] + D-Arabitol [cytosol]

1622. Transport of N-Acetyl-L-Glutamate, Diffusion
   N-Acetyl-L-glutamate [cytosol] ⇌ N-Acetyl-L-glutamate [extracellular space]

1623. Extracellular Transport of Acetyl-Glycine
   Acetyl-Glycine [cytosol] ⇌ Acetyl-Glycine [extracellular space]

1624. Intracellular Transport of Acetyl-Lysine
   Acetyl-L-Lysine [mitochondrion] ⇌ Acetyl-L-Lysine [cytosol]

1625. Transport of Acetyl-Lysine, Extracellular
   Acetyl-L-Lysine [cytosol] ⇌ Acetyl-L-Lysine [extracellular space]

1626. Diffusion of N(2)-Acetyl-L-Ornithine
   N2-Acetyl-L-ornithine [cytosol] ⇌ N2-Acetyl-L-ornithine [extracellular space]

1627. Extracellular Transport of Acetyl-Threonine
   Acetyl-Threonine [cytosol] ⇌ Acetyl-Threonine [extracellular space]

1628. Transport of Adipic Acid, Diffusion
   Adipic acid; hexane-1,6-dioic acid [cytosol] ⇌ Adipic acid; hexane-1,6-dioic acid [extracellular space]

1629. Secretion of 2-Hydroxyadipic Acid
   2-Hydroxyadipic Acid [cytosol] ⇌ 2-Hydroxyadipic Acid [extracellular space]

1630. Transport of Allantoin
   Allantoin [cytosol] ⇌ Allantoin [extracellular space]

1631. Transport of S-Adenosyl-L-Methionine, Paracellular Transport
   S-Adenosyl-L-methionine [cytosol] ⇌ S-Adenosyl-L-methionine [extracellular space]

1632. S-Adenosyl-L-Methionine:Histamine N-Tele-Methyltransferase, Extracellular
   Histamine extracellular + S-Adenosyl-L-methionine → H+ + S-Adenosyl-L-homocysteine + N-Methylhistamine  (extracellular space)
   Genes: HNMT

1633. Transport of S-Adenosyl-L-Homocysteine
   S-Adenosyl-L-homocysteine [extracellular space] ⇌ S-Adenosyl-L-homocysteine [cytosol]

1634. Facilitated Diffusion Through Uniport Oct1 into Extracellular Space
   N-Methylhistamine [cytosol] ⇌ N-Methylhistamine [extracellular space]
   Genes: SLC22A3

1635. Secretion of 19-Hydroxyandrost-4-Ene-3, 17-Dione
   19-Hydroxyandrost-4-Ene-3,17-Dione [cytosol] ⇌ 19-Hydroxyandrost-4-Ene-3,17-Dione [extracellular space]

1636. Transport of Biliverdin
   Sodium [cytosol] + Biliverdin cytosol [cytosol] ⇌ Sodium [extracellular space] + Biliverdin cytosol [extracellular space]

1637. (S)-2-Aminobutanoate
   (S)-2-Aminobutanoate [cytosol] ⇌ (S)-2-Aminobutanoate [extracellular space]

1638. Transport of N-Acetylmethionine, Extracellular
   Sodium [cytosol] + N-Acetylmethionine [cytosol] ⇌ Sodium [extracellular space] + N-Acetylmethionine [extracellular space]
   Genes: SLC13A3

1639. Transport of Deoxycholate
   H2O [cytosol] + ATP C10H12N5O13P3 [cytosol] + Deoxycholate [cytosol] → H+ [cytosol] + ADP C10H12N5O10P2 [cytosol] + Phosphate [cytosol] + Deoxycholate [extracellular space]
   Genes: ABCB11 or ABCC3 or ABCC11

1640. Transport of 13(S)-HPODE, Active
   H2O [cytosol] + ATP C10H12N5O13P3 [cytosol] + 13(S)-HPODE(1-) [cytosol] → H+ [cytosol] + ADP C10H12N5O10P2 [cytosol] + Phosphate [cytosol] + 13(S)-HPODE(1-) [extracellular space]

1641. Transport of 13(S)-HPODE, Diffusion
   13(S)-HPODE(1-) [cytosol] ⇌ 13(S)-HPODE(1-) [extracellular space]

1642. Transport of 5(S)-HETE, Active Transport
   H2O [cytosol] + ATP C10H12N5O13P3 [cytosol] + 5(S)-HETE [cytosol] → H+ [cytosol] + ADP C10H12N5O10P2 [cytosol] + Phosphate [cytosol] + 5(S)-HETE [extracellular space]

1643. Transport of 5(S)-HETE, Diffusion
   5(S)-HETE [cytosol] ⇌ 5(S)-HETE [extracellular space]

1644. Transport of Taurodeoxycholate
   H2O [cytosol] + ATP C10H12N5O13P3 [cytosol] + Taurodeoxycholate [cytosol] → H+ [cytosol] + ADP C10H12N5O10P2 [cytosol] + Phosphate [cytosol] + Taurodeoxycholate [extracellular space]
   Genes: ABCB11 or ABCC3 or ABCC11

1645. Transport of Lipoxin A4, Proton Symport
   H+ [cytosol] + Lipoxin A4(1-) [cytosol] ⇌ H+ [extracellular space] + Lipoxin A4(1-) [extracellular space]

1646. Transport of Lipoxin B4, Proton Symport
   H+ [cytosol] + Lipoxin B4(1-) [cytosol] ⇌ H+ [extracellular space] + Lipoxin B4(1-) [extracellular space]

1647. Transport of Anandamide, Diffusion
   Anandamide [cytosol] ⇌ Anandamide [extracellular space]

1648. Transport of 5, 6-EET, Active Transport
   H2O [cytosol] + ATP C10H12N5O13P3 [cytosol] + 5,6-EET [cytosol] → H+ [cytosol] + ADP C10H12N5O10P2 [cytosol] + Phosphate [cytosol] + 5,6-EET [extracellular space]

1649. Transport of 5, 6-EET, Diffusion
   5,6-EET [cytosol] ⇌ 5,6-EET [extracellular space]

1650. Transport of 8, 9-EET, Diffusion
   8,9-EET [cytosol] ⇌ 8,9-EET [extracellular space]

1651. Transport of 8, 9-EET, Active Transport
   H2O [cytosol] + ATP C10H12N5O13P3 [cytosol] + 8,9-EET [cytosol] → H+ [cytosol] + ADP C10H12N5O10P2 [cytosol] + Phosphate [cytosol] + 8,9-EET [extracellular space]

1652. Transport of 9 (10)-Epome, Active Transport
   H2O [cytosol] + ATP C10H12N5O13P3 [cytosol] + 9(10)-EpOME [cytosol] → H+ [cytosol] + ADP C10H12N5O10P2 [cytosol] + Phosphate [cytosol] + 9(10)-EpOME [extracellular space]

1653. Transport of 9 (10)-Epome, Diffusion
   9(10)-EpOME [cytosol] ⇌ 9(10)-EpOME [extracellular space]

1654. Transport of 12 (13)-Epome, FATP
   H2O [cytosol] + ATP C10H12N5O13P3 [cytosol] + 12(13)-EpOME [cytosol] → H+ [cytosol] + ADP C10H12N5O10P2 [cytosol] + Phosphate [cytosol] + 12(13)-EpOME [extracellular space]

1655. Transport of 12 (13)-Epome, Diffusion
   12(13)-EpOME [cytosol] ⇌ 12(13)-EpOME [extracellular space]

1656. Transport of 6-Oxo-Prostaglandin F1Alpha, Intracellular
   6-oxo-prostaglandin F1alpha [endoplasmic reticulum] ⇌ 6-oxo-prostaglandin F1alpha [cytosol]

1657. Transport of 5Beta-Cholestane-3Alpha, 7Alpha, 12Alpha, 24S, 25-Pentol, Active Transport
   H2O [cytosol] + ATP C10H12N5O13P3 [cytosol] + 5beta-cholestane-3alpha,7alpha,12alpha,24S,25-pentol [cytosol] → H+ [cytosol] + ADP C10H12N5O10P2 [cytosol] + Phosphate [cytosol] + 5beta-cholestane-3alpha,7alpha,12alpha,24S,25-pentol [extracellular space]
   Genes: ABCB11 or ABCC3 or ABCC11

1658. Active Transport of 8-Dehydrocholesterol
   H2O [cytosol] + ATP C10H12N5O13P3 [cytosol] + 8-dehydrocholesterol; 3beta-Cholesta-5,8-dien-3-ol [cytosol] → H+ [cytosol] + ADP C10H12N5O10P2 [cytosol] + Phosphate [cytosol] + 8-dehydrocholesterol; 3beta-Cholesta-5,8-dien-3-ol [extracellular space]

1659. Transport of 8-Dehydrocholesterol, Diffusion
   8-dehydrocholesterol; 3beta-Cholesta-5,8-dien-3-ol [cytosol] ⇌ 8-dehydrocholesterol; 3beta-Cholesta-5,8-dien-3-ol [extracellular space]

1660. Transport of N-Acetyl-L-Asparagine
   N-acetyl-L-asparagine [cytosol] ⇌ N-acetyl-L-asparagine [extracellular space]

1661. Transport for Beta-Hydroxy-Beta-Methylbutyrate
   Beta-hydroxy-beta-methylbutyrate [cytosol] ⇌ Beta-hydroxy-beta-methylbutyrate [extracellular space]

1662. Transport of Cis, Cis-11, 14-Eicosadienoyl Coenzyme A, Active Transport
   H2O [cytosol] + ATP C10H12N5O13P3 [cytosol] + Cis,Cis-11,14-Eicosadienoic Acid [cytosol] → H+ [cytosol] + ADP C10H12N5O10P2 [cytosol] + Phosphate [cytosol] + Cis,Cis-11,14-Eicosadienoic Acid [extracellular space]

1663. Transport of Cis, Cis-11, 14-Eicosadienoyl Coenzyme A, Diffusion
   Cis,Cis-11,14-Eicosadienoic Acid [cytosol] ⇌ Cis,Cis-11,14-Eicosadienoic Acid [extracellular space]

1664. Transport of Androsterone Sulfate
   Androsterone Sulfate [cytosol] ⇌ Androsterone Sulfate [extracellular space]

1665. Transport of Leukotriene B5, Active Transport
   H2O [cytosol] + ATP C10H12N5O13P3 [cytosol] + Leukotriene B5 [cytosol] → H+ [cytosol] + ADP C10H12N5O10P2 [cytosol] + Phosphate [cytosol] + Leukotriene B5 [extracellular space]

1666. Extracellular Transport of Cortisone
   Cortsn r [cytosol] ⇌ Cortsn r [extracellular space]

1667. Transport of Dodecanedioic Acid by FATP
   H2O [cytosol] + ATP C10H12N5O13P3 [cytosol] + Dodecanedioic Acid [cytosol] → H+ [cytosol] + ADP C10H12N5O10P2 [cytosol] + Phosphate [cytosol] + Dodecanedioic Acid [extracellular space]

1668. Transport of Dodecanedioic Acid by Diffusion
   Dodecanedioic Acid [cytosol] ⇌ Dodecanedioic Acid [extracellular space]

1669. Transport of N-Formimidoyl-L-Glutamate
   N-Formimidoyl-L-glutamate [cytosol] ⇌ N-Formimidoyl-L-glutamate [extracellular space]

1670. Transport of Galactitol
   Galactitol [cytosol] ⇌ Galactitol [extracellular space]

1671. Transport of D-Glycerate, Diffusion
   glyc_R [cytosol] ⇌ glyc_R [extracellular space]

1672. Transport of Glycerol-2-Phosphate
   2 H+ [cytosol] + Glycerol 2-phosphate [cytosol] ⇌ 2 H+ [extracellular space] + Glycerol 2-phosphate [extracellular space]

1673. Diffusion of Glycolate
   Glycolate C2H3O3 [cytosol] ⇌ Glycolate C2H3O3 [extracellular space]

1674. Transport of Hexadecanediocacid by FATP
   H2O [cytosol] + ATP C10H12N5O13P3 [cytosol] + Hexadecanediocacid [cytosol] → H+ [cytosol] + ADP C10H12N5O10P2 [cytosol] + Phosphate [cytosol] + Hexadecanediocacid [extracellular space]

1675. Transport of Hexadecanediocacid by Diffusion
   Hexadecanediocacid [cytosol] ⇌ Hexadecanediocacid [extracellular space]

1676. Transport of Homogentisate
   Homogentisate C8H7O4 [cytosol] ⇌ Homogentisate C8H7O4 [extracellular space]

1677. Transport of Homocitrulline
   Homocitrulline [cytosol] ⇌ Homocitrulline [extracellular space]

1678. 3- (3-Hydroxyphenyl)Propionate Transport via Proton Symport, Reversible into Caco 2 Cells
   H+ [extracellular space] + 3-(3-hydroxy-phenyl)propionate [extracellular space] ⇌ H+ [cytosol] + 3-(3-hydroxy-phenyl)propionate [cytosol]

1679. Transport of Hexanoate, Cytosol
   Hexanoyl-CoA (n-C6:0CoA) [cytosol] ⇌ Hexanoyl-CoA (n-C6:0CoA) [extracellular space]

1680. Transport of Indole-3-Acetate
   Indole 3 acetate C10H8NO2 [cytosol] ⇌ Indole 3 acetate C10H8NO2 [extracellular space]

1681. Transport of W-Carboxy Leukotriene B4, Active Transport
   H2O [cytosol] + ATP C10H12N5O13P3 [cytosol] + W-carboxy leukotriene B4 [cytosol] → H+ [cytosol] + ADP C10H12N5O10P2 [cytosol] + Phosphate [cytosol] + W-carboxy leukotriene B4 [extracellular space]

1682. Transport of W-Hydroxyl Leukotriene B4, Intracellular Transport
   H2O [endoplasmic reticulum] + ATP C10H12N5O13P3 [endoplasmic reticulum] + W-hydroxyl leukotriene B4 [endoplasmic reticulum] → ADP C10H12N5O10P2 [endoplasmic reticulum] + H+ [endoplasmic reticulum] + Phosphate [endoplasmic reticulum] + W-hydroxyl leukotriene B4 [cytosol]

1683. Transport of W-Hydroxyl Leukotriene B4, Active Transport
   H2O [cytosol] + ATP C10H12N5O13P3 [cytosol] + W-hydroxyl leukotriene B4 [cytosol] → H+ [cytosol] + ADP C10H12N5O10P2 [cytosol] + Phosphate [cytosol] + W-hydroxyl leukotriene B4 [extracellular space]

1684. Transport of L-Pipecolic Acid by Sodium Symport, Extracellular
   Sodium [cytosol] + L-pipecolic acid; piperidine-2-carboxylic acid [cytosol] ⇌ Sodium [extracellular space] + L-pipecolic acid; piperidine-2-carboxylic acid [extracellular space]

1685. Transport of Lathosterol, Energy Dependant
   H2O [cytosol] + ATP C10H12N5O13P3 [cytosol] + 5alpha-Cholest-7-en-3beta-ol [cytosol] → H+ [cytosol] + ADP C10H12N5O10P2 [cytosol] + Phosphate [cytosol] + 5alpha-Cholest-7-en-3beta-ol [extracellular space]

1686. Transport of Lathosterol, Diffusion
   5alpha-Cholest-7-en-3beta-ol [cytosol] ⇌ 5alpha-Cholest-7-en-3beta-ol [extracellular space]

1687. Transport of (R)-Mevalonate
   mev_R [cytosol] ⇌ mev_R [extracellular space]

1688. Transport of N-Acetyl-L-Aspartate
   3 Sodium [cytosol] + N-Acetyl-L-aspartate [cytosol] ⇌ 3 Sodium [extracellular space] + N-Acetyl-L-aspartate [extracellular space]

1689. Transport of N- (Omega)-Hydroxyarginine, Diffusion
   N-(omega)-Hydroxyarginine [cytosol] ⇌ N-(omega)-Hydroxyarginine [extracellular space]

1690. Transport of Oxaloacetate, Proton Symport, EC 5.3.2.2
   H+ [cytosol] + Oxaloacetate [cytosol] ⇌ H+ [extracellular space] + Oxaloacetate [extracellular space]

1691. Transport of Phenylacetate by Diffusion
   Phenylacetic acid [cytosol] ⇌ Phenylacetic acid [extracellular space]

1692. Transport of O-Phospho-L-Serine, Diffusion
   O-Phospho-L-serine [cytosol] ⇌ O-Phospho-L-serine [extracellular space]

1693. Transport of L-Saccharopinate, Extracellular
   L Saccharopine C11H19N2O6 [cytosol] ⇌ L Saccharopine C11H19N2O6 [extracellular space]

1694. Transport of Sebacic Acid by Diffusion
   Sebacicacid [cytosol] ⇌ Sebacicacid [extracellular space]

1695. Transport of Suberic Acid by Diffusion
   Suberic acid [cytosol] ⇌ Suberic acid [extracellular space]

1696. Transport of Cis-5, 8-Tetradecadienoic Acid, Active Transport
   H2O [cytosol] + ATP C10H12N5O13P3 [cytosol] + Cia-5,8, Tetradecadienoic Acid [cytosol] → H+ [cytosol] + ADP C10H12N5O10P2 [cytosol] + Phosphate [cytosol] + Cia-5,8, Tetradecadienoic Acid [extracellular space]

1697. Transport of Cis-5, 8-Tetradecadienoic Acid, Diffusion
   Cia-5,8, Tetradecadienoic Acid [cytosol] ⇌ Cia-5,8, Tetradecadienoic Acid [extracellular space]

1698. Transport of L-Threonate by Active Transport
   H2O [cytosol] + ATP C10H12N5O13P3 [cytosol] + L-Threonate [cytosol] → H+ [cytosol] + ADP C10H12N5O10P2 [cytosol] + Phosphate [cytosol] + L-Threonate [extracellular space]

1699. Transport of N6, N6, N6-Trimethyl-L-Lysine, Diffusion
   N6,N6,N6-Trimethyl-L-lysine [cytosol] ⇌ N6,N6,N6-Trimethyl-L-lysine [extracellular space]

1700. Active Transport of Tetradecenoate (N-C14:1)
   H2O [cytosol] + ATP C10H12N5O13P3 [cytosol] + Tetradecenoate (n-C14:1) [cytosol] → H+ [cytosol] + ADP C10H12N5O10P2 [cytosol] + Phosphate [cytosol] + Tetradecenoate (n-C14:1) [extracellular space]

1701. Transport of Tetradecenoate (N-C14:1), Diffusion
   Tetradecenoate (n-C14:1) [cytosol] ⇌ Tetradecenoate (n-C14:1) [extracellular space]

1702. Transport of Thromboxane B2
   H2O [cytosol] + ATP C10H12N5O13P3 [cytosol] + Thromboxane B2 cytosol [cytosol] → H+ [cytosol] + ADP C10H12N5O10P2 [cytosol] + Phosphate [cytosol] + Thromboxane B2 cytosol [extracellular space]

1703. Transport of Urocanate
   Urocanate C6H5N2O2 [cytosol] ⇌ Urocanate C6H5N2O2 [extracellular space]

1704. Transport of Acetyl Isoleucine, Extracellular
   Acetyl Isoleucine (Chemspider Id: 9964364) [cytosol] ⇌ Acetyl Isoleucine (Chemspider Id: 9964364) [extracellular space]